AGORA2 Photobacterium damselae Phdp Wu 1: Purine synthesis
Organism: Photobacterium damselae Phdp Wu 1
13 reactions and 13 genes.
Reactions are grouped by the subsystem they have in other AGORA2 strains.

reaction | equation | compartment | EC | gene rule | PMID
ADSL1r: adenylsuccinate lyase | N6-(1,2-Dicarboxyethyl)-AMP <=> AMP + Fumarate | cytoplasm | 4.3.2.2 | BST98_RS04975 | -
ADSL2r: adenylosuccinate lyase | (S)-2-[5-Amino-1-(5-phospho-D-ribosyl)imidazole-4-carboxamido]succinate <=> 5-Amino-1-(5-Phospho-D-ribosyl)imidazole-4-carboxamide + Fumarate | cytoplasm | 4.3.2.2 | BST98_RS04975 | -
AICART: Phosphoribosylaminoimidazolecarboxamide Formyltransferase | 10-Formyltetrahydrofolate + 5-Amino-1-(5-Phospho-D-ribosyl)imidazole-4-carboxamide <=> 5-Formamido-1-(5-phospho-D-ribosyl)imidazole-4-carboxamide + 5,6,7,8-Tetrahydrofolate | cytoplasm | 2.1.2.3 | BST98_RS13605 and BST98_RS13605 | -
IMPC: IMP Cyclohydrolase | H2O + IMP <=> 5-Formamido-1-(5-phospho-D-ribosyl)imidazole-4-carboxamide | cytoplasm | 2.1.2.3, 3.5.4.10 | BST98_RS13605 and BST98_RS13605 | -
GLUPRT: Glutamine Phosphoribosyldiphosphate Amidotransferase | L-glutamine + H2O + 5-Phospho-alpha-D-ribose 1-diphosphate => L-glutamate + Diphosphate + 5-Phospho-beta-D-ribosylamine | cytoplasm | 2.4.2.14 | BST98_RS04345 | -
PRAGS: phosphoribosylglycinamide synthetase | ATP + Glycine + 5-Phospho-beta-D-ribosylamine => ADP + N1-(5-Phospho-D-ribosyl)glycinamide + H+ + phosphate | cytoplasm | 6.3.4.13 | BST98_RS13610 | -
GARFTi: phosphoribosylglycinamide formyltransferase, irreversible | 10-Formyltetrahydrofolate + N1-(5-Phospho-D-ribosyl)glycinamide => N2-Formyl-N1-(5-phospho-D-ribosyl)glycinamide + H+ + 5,6,7,8-Tetrahydrofolate | cytoplasm | 2.1.2.2 | BST98_RS03375 | -
PRFGS: Phosphoribosylformylglycinamidine Synthase | ATP + N2-Formyl-N1-(5-phospho-D-ribosyl)glycinamide + L-glutamine + H2O => ADP + 2-(Formamido)-N1-(5-phospho-D-ribosyl)acetamidine + L-glutamate + H+ + phosphate | cytoplasm | 6.3.5.3 | unknown gene and BST98_RS11095 and BST98_RS11095 | -
PRAIS: phosphoribosylaminoimidazole synthase | ATP + 2-(Formamido)-N1-(5-phospho-D-ribosyl)acetamidine => ADP + 5-amino-1-(5-phospho-D-ribosyl)imidazole + 2 H+ + phosphate | cytoplasm | 6.3.3.1 | BST98_RS03380 | -
AIRC4: Phosphoribosylaminoimidazole carboxylase | 5-amino-1-(5-phospho-D-ribosyl)imidazole + ATP + Bicarbonate => 5-amino-1-(5-phospho-D-ribosyl)imidazole-4-carboxylate + ADP + H+ + phosphate | cytoplasm | 4.1.1.21 | BST98_RS14460 and BST98_RS14465 | -
PRASCSi: phosphoribosylaminoimidazolesuccinocarboxamide synthase | 5-amino-1-(5-phospho-D-ribosyl)imidazole-4-carboxylate + L-aspartate + ATP => (S)-2-[5-Amino-1-(5-phospho-D-ribosyl)imidazole-4-carboxamido]succinate + ADP + H+ + phosphate | cytoplasm | 6.3.2.6 | BST98_RS09115 | -
GART: GAR transformylase-T | ATP + Formate + N1-(5-Phospho-D-ribosyl)glycinamide => ADP + N2-Formyl-N1-(5-phospho-D-ribosyl)glycinamide + H+ + phosphate | cytoplasm | 2.1.2.- | BST98_RS07225 | -
INSK: Insosine Kinase | ATP + Inosine => ADP + H+ + IMP | cytoplasm | 2.7.1.73 | BST98_RS10055 or BST98_RS07945 | -

Genes: BST98_RS04975, BST98_RS13605, BST98_RS14460, BST98_RS14465, BST98_RS03375, BST98_RS07225, BST98_RS04345, BST98_RS10055, BST98_RS07945, BST98_RS13610, BST98_RS03380, BST98_RS09115, BST98_RS11095